Transport [c, ce] in Saccharomyces cerevisiae S288C
Subsystem of Model Exported from COBRA Toolbox (hongzhonglu/yeast_GEM_multi_omics_analysis), a genome-scale metabolic model of Saccharomyces cerevisiae S288C. It holds 33 reactions and 7 genes.

reaction | equation | compartment | EC | gene rule | PMID
ergosterol transport | ergosterol (s_0665) ⇌ ergosterol (s_0666) | cytoplasm | - | PDR11 or AUS1 | -
fecosterol transport | fecosterol (s_0699) ⇌ fecosterol (s_0700) | cytoplasm | - | PDR11 or AUS1 | -
(1->3)-beta-D-glucan transport | (1->3)-beta-D-glucan (s_0001) ⇌ (1->3)-beta-D-glucan (s_0002) | cytoplasm | - | - | -
choline transport | choline (s_0511) ⇌ choline (s_0512) | cytoplasm | - | HNM1 or PNS1 | -
zymosterol transport | zymosterol (s_1568) ⇌ zymosterol (s_1569) | cytoplasm | - | PDR11 or AUS1 | -
ATP transport, cytoplasm-cell envelope | ATP (s_0434) ⇌ ATP (s_2856) | cytoplasm | - | - | -
ADP transport, cytoplasm-cell envelope | ADP (s_0394) ⇌ ADP (s_3324) | cytoplasm | - | - | -
H+ transport, cytoplasm-cell envelope | H+ (s_0794) ⇌ H+ (s_0793) | cytoplasm | - | - | -
phosphate transport, cytoplasm-cell envelope | phosphate (s_1322) ⇌ phosphate (s_3536) | cytoplasm | - | PHO87 or PHO90 or PHO84 | -
palmitate transport, cell envelope-cytoplasm | palmitate (s_3463) ⇌ palmitate (s_1286) | cytoplasm | - | - | -
palmitoleate transport, cell envelope-cytoplasm | palmitoleate (s_3451) ⇌ palmitoleate (s_1293) | cytoplasm | - | - | -
stearate transport, cell envelope-cytoplasm | stearate (s_3464) ⇌ stearate (s_1449) | cytoplasm | - | - | -
oleate transport, cell envelope-cytoplasm | oleate (s_3459) ⇌ oleate (s_1260) | cytoplasm | - | - | -
icosanoyl-CoA transport, cell envelope-cytoplasm | icosanoyl-CoA (s_2861) ⇌ icosanoyl-CoA (s_2878) | cytoplasm | - | - | -
docosanoyl-CoA transport, cell envelope-cytoplasm | docosanoyl-CoA (s_2863) ⇌ docosanoyl-CoA (s_2880) | cytoplasm | - | - | -
tetracosanoyl-CoA transport, cell envelope-cytoplasm | tetracosanoyl-CoA (s_2865) ⇌ tetracosanoyl-CoA (s_1479) | cytoplasm | - | - | -
hexacosanoyl-CoA transport, cell envelope-cytoplasm | hexacosanoyl-CoA (s_2867) ⇌ hexacosanoyl-CoA (s_0816) | cytoplasm | - | - | -
1-phosphatidyl-1D-myo-inositol 4,5-bisphosphate (1-16:0, 2-16:1) transport, cell envelope-cytoplasm | 1-phosphatidyl-1D-myo-inositol 4,5-bisphosphate (1-16:0, 2-16:1) (s_3408) ⇌ 1-phosphatidyl-1D-myo-inositol 4,5-bisphosphate (1-16:0, 2-16:1) (s_3496) | cytoplasm | - | - | -
1-phosphatidyl-1D-myo-inositol 4,5-bisphosphate (1-16:1, 2-16:1) transport, cell envelope-cytoplasm | 1-phosphatidyl-1D-myo-inositol 4,5-bisphosphate (1-16:1, 2-16:1) (s_3409) ⇌ 1-phosphatidyl-1D-myo-inositol 4,5-bisphosphate (1-16:1, 2-16:1) (s_3499) | cytoplasm | - | - | -
1-phosphatidyl-1D-myo-inositol 4,5-bisphosphate (1-18:0, 2-16:1) transport, cell envelope-cytoplasm | 1-phosphatidyl-1D-myo-inositol 4,5-bisphosphate (1-18:0, 2-16:1) (s_3410) ⇌ 1-phosphatidyl-1D-myo-inositol 4,5-bisphosphate (1-18:0, 2-16:1) (s_3501) | cytoplasm | - | - | -
1-phosphatidyl-1D-myo-inositol 4,5-bisphosphate (1-18:1, 2-16:1) transport, cell envelope-cytoplasm | 1-phosphatidyl-1D-myo-inositol 4,5-bisphosphate (1-18:1, 2-16:1) (s_3411) ⇌ 1-phosphatidyl-1D-myo-inositol 4,5-bisphosphate (1-18:1, 2-16:1) (s_3503) | cytoplasm | - | - | -
1-phosphatidyl-1D-myo-inositol 4,5-bisphosphate (1-16:0, 2-18:1) transport, cell envelope-cytoplasm | 1-phosphatidyl-1D-myo-inositol 4,5-bisphosphate (1-16:0, 2-18:1) (s_3412) ⇌ 1-phosphatidyl-1D-myo-inositol 4,5-bisphosphate (1-16:0, 2-18:1) (s_3505) | cytoplasm | - | - | -
1-phosphatidyl-1D-myo-inositol 4,5-bisphosphate (1-16:1, 2-18:1) transport, cell envelope-cytoplasm | 1-phosphatidyl-1D-myo-inositol 4,5-bisphosphate (1-16:1, 2-18:1) (s_3413) ⇌ 1-phosphatidyl-1D-myo-inositol 4,5-bisphosphate (1-16:1, 2-18:1) (s_3507) | cytoplasm | - | - | -
1-phosphatidyl-1D-myo-inositol 4,5-bisphosphate (1-18:0, 2-18:1) transport, cell envelope-cytoplasm | 1-phosphatidyl-1D-myo-inositol 4,5-bisphosphate (1-18:0, 2-18:1) (s_3414) ⇌ 1-phosphatidyl-1D-myo-inositol 4,5-bisphosphate (1-18:0, 2-18:1) (s_3509) | cytoplasm | - | - | -
1-phosphatidyl-1D-myo-inositol 4,5-bisphosphate (1-18:1, 2-18:1) transport, cell envelope-cytoplasm | 1-phosphatidyl-1D-myo-inositol 4,5-bisphosphate (1-18:1, 2-18:1) (s_3415) ⇌ 1-phosphatidyl-1D-myo-inositol 4,5-bisphosphate (1-18:1, 2-18:1) (s_3511) | cytoplasm | - | - | -
1-phosphatidyl-1D-myo-inositol 4-phosphate (1-16:0, 2-16:1) transport, cell envelope-cytoplasm | 1-phosphatidyl-1D-myo-inositol 4-phosphate (1-16:0, 2-16:1) (s_3325) ⇌ 1-phosphatidyl-1D-myo-inositol 4-phosphate (1-16:0, 2-16:1) (s_3576) | cytoplasm | - | - | -
1-phosphatidyl-1D-myo-inositol 4-phosphate (1-16:1, 2-16:1) transport, cell envelope-cytoplasm | 1-phosphatidyl-1D-myo-inositol 4-phosphate (1-16:1, 2-16:1) (s_3327) ⇌ 1-phosphatidyl-1D-myo-inositol 4-phosphate (1-16:1, 2-16:1) (s_3577) | cytoplasm | - | - | -
1-phosphatidyl-1D-myo-inositol 4-phosphate (1-18:0, 2-16:1) transport, cell envelope-cytoplasm | 1-phosphatidyl-1D-myo-inositol 4-phosphate (1-18:0, 2-16:1) (s_3329) ⇌ 1-phosphatidyl-1D-myo-inositol 4-phosphate (1-18:0, 2-16:1) (s_3578) | cytoplasm | - | - | -
1-phosphatidyl-1D-myo-inositol 4-phosphate (1-18:1, 2-16:1) transport, cell envelope-cytoplasm | 1-phosphatidyl-1D-myo-inositol 4-phosphate (1-18:1, 2-16:1) (s_3331) ⇌ 1-phosphatidyl-1D-myo-inositol 4-phosphate (1-18:1, 2-16:1) (s_3579) | cytoplasm | - | - | -
1-phosphatidyl-1D-myo-inositol 4-phosphate (1-16:0, 2-18:1) transport, cell envelope-cytoplasm | 1-phosphatidyl-1D-myo-inositol 4-phosphate (1-16:0, 2-18:1) (s_3333) ⇌ 1-phosphatidyl-1D-myo-inositol 4-phosphate (1-16:0, 2-18:1) (s_3580) | cytoplasm | - | - | -
1-phosphatidyl-1D-myo-inositol 4-phosphate (1-16:1, 2-18:1) transport, cell envelope-cytoplasm | 1-phosphatidyl-1D-myo-inositol 4-phosphate (1-16:1, 2-18:1) (s_3335) ⇌ 1-phosphatidyl-1D-myo-inositol 4-phosphate (1-16:1, 2-18:1) (s_3581) | cytoplasm | - | - | -
1-phosphatidyl-1D-myo-inositol 4-phosphate (1-18:0, 2-18:1) transport, cell envelope-cytoplasm | 1-phosphatidyl-1D-myo-inositol 4-phosphate (1-18:0, 2-18:1) (s_3337) ⇌ 1-phosphatidyl-1D-myo-inositol 4-phosphate (1-18:0, 2-18:1) (s_3582) | cytoplasm | - | - | -
1-phosphatidyl-1D-myo-inositol 4-phosphate (1-18:1, 2-18:1) transport, cell envelope-cytoplasm | 1-phosphatidyl-1D-myo-inositol 4-phosphate (1-18:1, 2-18:1) (s_3339) ⇌ 1-phosphatidyl-1D-myo-inositol 4-phosphate (1-18:1, 2-18:1) (s_3583) | cytoplasm | - | - | -

Genes: PDR11, AUS1, HNM1, PNS1, PHO87, PHO90, PHO84